Cardiolipin Biosynthesis CL(8:0/a-21:0/i-21:0/i-24:0) (PW578862)

Organism: Bos taurus
Category: Metabolic
Propagated by homology from PW375191

Summary
Cardiolipin (CL) is an important component of the inner mitochondrial membrane where it constitutes about 20% of the total lipid composition. It is essential for the optimal function of numerous enzymes that are involved in mitochondrial energy metabolism (Wikipedia). Cardiolipin biosynthesis occurs mainly in the mitochondria, but there also exists an alternative synthesis route for CDP-diacylglycerol that takes place in the endoplasmic reticulum. This second route may supplement this pathway. All membrane-localized enzymes are coloured dark green in the image. First, dihydroxyacetone phosphate (or glycerone phosphate) from glycolysis is used by the cytosolic enzyme glycerol-3-phosphate dehydrogenase [NAD(+)] to synthesize sn-glycerol 3-phosphate. Second, the mitochondrial outer membrane enzyme glycerol-3-phosphate acyltransferase esterifies an acyl-group to the sn-1 position of sn-glycerol 3-phosphate to form 1-acyl-sn-glycerol 3-phosphate (lysophosphatidic acid or LPA). Third, the enzyme 1-acyl-sn-glycerol-3-phosphate acyltransferase converts LPA into phosphatidic acid (PA or 1,2-diacyl-sn-glycerol 3-phosphate) by esterifying an acyl-group to the sn-2 position of the glycerol backbone. PA is then transferred to the inner mitochondrial membrane to continue cardiolipin synthesis. Fourth, magnesium-dependent phosphatidate cytidylyltransferase catalyzes the conversion of PA into CDP-diacylglycerol. Fifth, CDP-diacylglycerol--glycerol-3-phosphate 3-phosphatidyltransferase synthesizes phosphatidylglycerophosphate (PGP). Sixth, phosphatidylglycerophosphatase and protein-tyrosine phosphatase dephosphorylates PGP to form phosphatidylglycerol (PG). Last, cardiolipin synthase catalyzes the synthesis of cardiolipin by transferring a phosphatidyl group from a second CDP-diacylglycerol to PG. It requires a divalent metal cation cofactor.

Proteins
Glycerol-3-phosphate dehydrogenase [NAD(+)], cytoplasmic (GPD1, Q5EA88); Glycerol-3-phosphate dehydrogenase [NAD(+)], cytoplasmic (GPD1, Q2HJE6); Phosphatidate cytidylyltransferase 2 (CDS2, A0JNC1); CDP-diacylglycerol--glycerol-3-phosphate 3-phosphatidyltransferase, mitochondrial (PGS1, Q2KJ28); Glycerol-3-phosphate acyltransferase; 1-Acyl-sn-glycerol-3-phosphate acyltransferase epsilon; Phosphatidylglycerophosphatase and protein-tyrosine phosphatase 1; Cardiolipin synthase

Genes in the diagram
GPAM, AGPAT4, PTPMT1, CRLS1

Metabolites
Anteisoheneicosanoyl-CoA; CDP-DG(i-21:0/i-24:0); Coenzyme A; Cytidine monophosphate; Cytidine triphosphate; Dihydroxyacetone phosphate; Glycerol 3-phosphate; Hydrogen Ion; LysoPA(8:0/0:0); NAD; NADH; Octanoyl-CoA; PA(8:0/a-21:0); PG(16:0/16:0); Phosphate; Pyrophosphate; Water

Reactions among these elements
1. Dihydroxyacetone phosphate + NADH => Glycerol 3-phosphate + NAD; catalyst: Glycerol-3-phosphate dehydrogenase [NAD(+)], cytoplasmic (GPD1)
2. Octanoyl-CoA + Glycerol 3-phosphate => Coenzyme A + LysoPA(8:0/0:0); catalyst: Glycerol-3-phosphate acyltransferase (GNPAT)
3. LysoPA(8:0/0:0) + Anteisoheneicosanoyl-CoA => Coenzyme A + PA(8:0/a-21:0); catalyst: 1-Acyl-sn-glycerol-3-phosphate acyltransferase epsilon